Fatty acid activation (endoplasmic reticular) in Homo sapiens
Subsystem of Generic genome-scale metabolic model of Homo sapiens (QuantitativeBiology/ai-hackathon-humangem), a genome-scale metabolic model of Homo sapiens. It holds 55 reactions and 10 genes.

1. long-chain-fatty-acid-CoA ligase (lauric acid), EC 6.2.1.3
   ATP + CoA + lauric acid -> AMP + lauroyl-CoA + PPi  (endoplasmic reticulum)
   Genes: ACSL4 or ACSBG1 or ACSL3 or ACSBG2 or SLC27A2 or ACSL1 or ACSL6 or ACSL5

2. long-chain-fatty-acid-CoA ligase (tridecylic acid), EC 6.2.1.3
   ATP + CoA + tridecylic acid -> AMP + PPi + tridecanoyl-CoA  (endoplasmic reticulum)
   Genes: ACSL4 or ACSBG1 or ACSL3 or ACSBG2 or SLC27A2 or ACSL1 or ACSL6 or ACSL5

3. long-chain-fatty-acid-CoA ligase (myristic acid), EC 6.2.1.3
   ATP + CoA + myristic acid -> AMP + myristoyl-CoA + PPi  (endoplasmic reticulum)
   Genes: ACSL4 or ACSBG1 or ACSL3 or ACSBG2 or SLC27A2 or ACSL1 or ACSL6 or ACSL5

4. long-chain-fatty-acid-CoA ligase (physeteric acid), EC 6.2.1.3
   ATP + CoA + physeteric acid -> 5-tetradecenoyl-CoA + AMP + PPi  (endoplasmic reticulum)
   Genes: ACSL4 or ACSBG1 or ACSL3 or ACSBG2 or SLC27A2 or ACSL1 or ACSL6 or ACSL5

5. long-chain-fatty-acid-CoA ligase ((9E)-tetradecenoic acid), EC 6.2.1.3
   (9E)-tetradecenoic acid + ATP + CoA -> (9E)-tetradecenoyl-CoA + AMP + PPi  (endoplasmic reticulum)
   Genes: ACSL4 or ACSBG1 or ACSL3 or ACSBG2 or SLC27A2 or ACSL1 or ACSL6 or ACSL5

6. long-chain-fatty-acid-CoA ligase ((7Z)-tetradecenoic acid), EC 6.2.1.3
   (7Z)-tetradecenoic acid + ATP + CoA -> (7Z)-tetradecenoyl-CoA + AMP + PPi  (endoplasmic reticulum)
   Genes: ACSL4 or ACSBG1 or ACSL3 or ACSBG2 or SLC27A2 or ACSL1 or ACSL6 or ACSL5

7. long-chain-fatty-acid-CoA ligase (pentadecylic acid), EC 6.2.1.3
   ATP + CoA + pentadecylic acid -> AMP + pentadecanoyl-CoA + PPi  (endoplasmic reticulum)
   Genes: ACSL4 or ACSBG1 or ACSL3 or ACSBG2 or SLC27A2 or ACSL1 or ACSL6 or ACSL5

8. Palmitate:CoA ligase (AMP-forming), EC 6.2.1.3
   ATP + CoA + palmitate -> AMP + palmitoyl-CoA + PPi  (endoplasmic reticulum)
   Genes: ACSL4 or ACSBG1 or ACSL3 or ACSBG2 or SLC27A2 or ACSL1 or ACSL6 or ACSL5
   Evidence: PMID 8584017, 10548543, 17379924, 17681178, 10548543

9. long-chain-fatty-acid-CoA ligase (7-palmitoleic acid), EC 6.2.1.3
   7-palmitoleic acid + ATP + CoA -> 7-hexadecenoyl-CoA + AMP + PPi  (endoplasmic reticulum)
   Genes: ACSL4 or ACSBG1 or ACSL3 or ACSBG2 or SLC27A2 or ACSL1 or ACSL6 or ACSL5

10. long-chain-fatty-acid-CoA ligase (palmitolate), EC 6.2.1.3
   ATP + CoA + palmitolate -> AMP + palmitoleoyl-CoA + PPi  (endoplasmic reticulum)
   Genes: ACSL4 or ACSBG1 or ACSL3 or ACSBG2 or SLC27A2 or ACSL1 or ACSL6 or ACSL5
   Evidence: PMID 8584017, 9784915, 10479480

11. long-chain-fatty-acid-CoA ligase (margaric acid), EC 6.2.1.3
   ATP + CoA + margaric acid -> AMP + heptadecanoyl-CoA + PPi  (endoplasmic reticulum)
   Genes: ACSL4 or ACSBG1 or ACSL3 or ACSBG2 or SLC27A2 or ACSL1 or ACSL6 or ACSL5

12. long-chain-fatty-acid-CoA ligase ((10Z)-heptadecenoic acid), EC 6.2.1.3
   (10Z)-heptadecenoic acid + ATP + CoA -> (10Z)-heptadecenoyl-CoA + AMP + PPi  (endoplasmic reticulum)
   Genes: ACSL4 or ACSBG1 or ACSL3 or ACSBG2 or SLC27A2 or ACSL1 or ACSL6 or ACSL5

13. long-chain-fatty-acid-CoA ligase (9-heptadecylenic acid), EC 6.2.1.3
   9-heptadecylenic acid + ATP + CoA -> 9-heptadecenoyl-CoA + AMP + PPi  (endoplasmic reticulum)
   Genes: ACSL4 or ACSBG1 or ACSL3 or ACSBG2 or SLC27A2 or ACSL1 or ACSL6 or ACSL5

14. long-chain-fatty-acid-CoA ligase (stearate), EC 6.2.1.3
   ATP + CoA + stearate -> AMP + PPi + stearoyl-CoA  (endoplasmic reticulum)
   Genes: ACSL4 or ACSBG1 or ACOT2 or ACSL3 or ACSBG2 or SLC27A2 or ACSL1 or ACSL6 or ACOT4 or ACSL5
   Evidence: PMID 8584017

15. long-chain-fatty-acid-CoA ligase (oleate), EC 6.2.1.3
   ATP + CoA + oleate -> AMP + oleoyl-CoA + PPi  (endoplasmic reticulum)
   Genes: ACSL4 or ACSBG1 or ACSL3 or ACSBG2 or SLC27A2 or ACSL1 or ACSL6 or ACSL5
   Evidence: PMID 8584017

16. long-chain-fatty-acid-CoA ligase (elaidate), EC 6.2.1.3
   ATP + CoA + elaidate -> (9E)-octadecenoyl-CoA + AMP + PPi  (endoplasmic reticulum)
   Genes: ACSL4 or ACSBG1 or ACSL3 or ACSBG2 or SLC27A2 or ACSL1 or ACSL6 or ACSL5

17. long-chain-fatty-acid-CoA ligase ((13Z)-octadecenoic acid), EC 6.2.1.3
   (13Z)-octadecenoic acid + ATP + CoA -> (13Z)-octadecenoyl-CoA + AMP + PPi  (endoplasmic reticulum)
   Genes: ACSL4 or ACSBG1 or ACSL3 or ACSBG2 or SLC27A2 or ACSL1 or ACSL6 or ACSL5

18. long-chain-fatty-acid-CoA ligase (cis-vaccenic acid), EC 6.2.1.3
   ATP + cis-vaccenic acid + CoA -> AMP + cis-vaccenoyl-CoA + PPi  (endoplasmic reticulum)
   Genes: ACSL4 or ACSBG1 or ACSL3 or ACSBG2 or SLC27A2 or ACSL1 or ACSL6 or ACSL5

19. long-chain-fatty-acid-CoA ligase ((6Z,9Z)-octadecadienoic acid), EC 6.2.1.3
   (6Z,9Z)-octadecadienoic acid + ATP + CoA -> (6Z,9Z)-octadecadienoyl-CoA + AMP + PPi  (endoplasmic reticulum)
   Genes: ACSL4 or ACSBG1 or ACSL3 or ACSBG2 or SLC27A2 or ACSL1 or ACSL6 or ACSL5

20. long-chain-fatty-acid-CoA ligase (nonadecylic acid), EC 6.2.1.3
   ATP + CoA + nonadecylic acid -> AMP + nonadecanoyl-CoA + PPi  (endoplasmic reticulum)
   Genes: ACSL4 or ACSBG1 or ACSL3 or ACSBG2 or SLC27A2 or ACSL1 or ACSL6 or ACSL5

21. long-chain-fatty-acid-CoA ligase (eicosanoate), EC 6.2.1.3
   ATP + CoA + eicosanoate -> AMP + eicosanoyl-CoA + PPi  (endoplasmic reticulum)
   Genes: ACSL4 or ACSBG1 or ACSL3 or ACSBG2 or SLC27A2 or ACSL1 or ACSL6 or ACSL5

22. long-chain-fatty-acid-CoA ligase (cis-gondoic acid), EC 6.2.1.3
   ATP + cis-gondoic acid + CoA -> (11Z)-eicosenoyl-CoA + AMP + PPi  (endoplasmic reticulum)
   Genes: ACSL4 or ACSBG1 or ACSL3 or ACSBG2 or SLC27A2 or ACSL1 or ACSL6 or ACSL5

23. long-chain-fatty-acid-CoA ligase ((13Z)-eicosenoic acid), EC 6.2.1.3
   (13Z)-eicosenoic acid + ATP + CoA -> (13Z)-eicosenoyl-CoA + AMP + PPi  (endoplasmic reticulum)
   Genes: ACSL4 or ACSBG1 or ACSL3 or ACSBG2 or SLC27A2 or ACSL1 or ACSL6 or ACSL5

24. long-chain-fatty-acid-CoA ligase (9-eicosenoic acid), EC 6.2.1.3
   9-eicosenoic acid + ATP + CoA -> 9-eicosenoyl-CoA + AMP + PPi  (endoplasmic reticulum)
   Genes: ACSL4 or ACSBG1 or ACSL3 or ACSBG2 or SLC27A2 or ACSL1 or ACSL6 or ACSL5

25. long-chain-fatty-acid-CoA ligase (8,11-eicosadienoic acid), EC 6.2.1.3
   8,11-eicosadienoic acid + ATP + CoA -> (8Z,11Z)-eicosadienoyl-CoA + AMP + PPi  (endoplasmic reticulum)
   Genes: ACSL4 or ACSBG1 or ACSL3 or ACSBG2 or SLC27A2 or ACSL1 or ACSL6 or ACSL5

26. long-chain-fatty-acid-CoA ligase (mead acid), EC 6.2.1.3
   ATP + CoA + mead acid -> (5Z,8Z,11Z)-eicosatrienoyl-CoA + AMP + PPi  (endoplasmic reticulum)
   Genes: ACSL4 or ACSBG1 or ACSL3 or ACSBG2 or SLC27A2 or ACSL1 or ACSL6 or ACSL5

27. long-chain-fatty-acid-CoA ligase (heneicosanoic acid), EC 6.2.1.3
   ATP + CoA + heneicosanoic acid -> AMP + heneicosanoyl-CoA + PPi  (endoplasmic reticulum)
   Genes: ACSL4 or ACSBG1 or ACSL3 or ACSBG2 or SLC27A2 or ACSL1 or ACSL6 or ACSL5

28. long-chain-fatty-acid-CoA ligase (behenic acid), EC 6.2.1.3
   ATP + behenic acid + CoA -> AMP + docosanoyl-CoA + PPi  (endoplasmic reticulum)
   Genes: ACSL4 or ACSBG1 or ACSL3 or ACSBG2 or SLC27A2 or ACSL1 or ACSL6 or ACSL5

29. long-chain-fatty-acid-CoA ligase (cis-erucic acid), EC 6.2.1.3
   ATP + cis-erucic acid + CoA -> (13Z)-docosenoyl-CoA + AMP + PPi  (endoplasmic reticulum)
   Genes: ACSL4 or ACSBG1 or ACSL3 or ACSBG2 or SLC27A2 or ACSL1 or ACSL6 or ACSL5

30. long-chain-fatty-acid-CoA ligase (cis-cetoleic acid), EC 6.2.1.3
   ATP + cis-cetoleic acid + CoA -> (11Z)-docosenoyl-CoA + AMP + PPi  (endoplasmic reticulum)
   Genes: ACSL4 or ACSBG1 or ACSL3 or ACSBG2 or SLC27A2 or ACSL1 or ACSL6 or ACSL5

31. long-chain-fatty-acid-CoA ligase (tricosanoic acid), EC 6.2.1.3
   ATP + CoA + tricosanoic acid -> AMP + PPi + tricosanoyl-CoA  (endoplasmic reticulum)
   Genes: ACSL4 or ACSBG1 or ACSL3 or ACSBG2 or SLC27A2 or ACSL1 or ACSL6 or ACSL5

32. long-chain-fatty-acid-CoA ligase (lignocerate), EC 6.2.1.3
   ATP + CoA + lignocerate -> AMP + PPi + tetracosanoyl-CoA  (endoplasmic reticulum)
   Genes: ACSL4 or ACSBG1 or ACSL3 or ACSBG2 or SLC27A2 or ACSL1 or ACSL6 or ACSL5

33. long-chain-fatty-acid-CoA ligase (nervonic acid), EC 6.2.1.3
   ATP + CoA + nervonic acid -> (15Z)-tetracosenoyl-CoA + AMP + PPi  (endoplasmic reticulum)
   Genes: ACSL4 or ACSBG1 or ACSL3 or ACSBG2 or SLC27A2 or ACSL1 or ACSL6 or ACSL5

34. long-chain-fatty-acid-CoA ligase (cerotic acid), EC 6.2.1.3
   ATP + cerotic acid + CoA -> AMP + hexacosanoyl-CoA + PPi  (endoplasmic reticulum)
   Genes: ACSL4 or ACSBG1 or ACSL3 or ACSBG2 or SLC27A2 or ACSL1 or ACSL6 or ACSL5

35. long-chain-fatty-acid-CoA ligase (ximenic acid), EC 6.2.1.3
   ATP + CoA + ximenic acid -> AMP + hexacosenoyl-CoA + PPi  (endoplasmic reticulum)
   Genes: ACSL4 or ACSBG1 or ACSL3 or ACSBG2 or SLC27A2 or ACSL1 or ACSL6 or ACSL5

36. long-chain-fatty-acid-CoA ligase (linolenate), EC 6.2.1.3
   ATP + CoA + linolenate -> AMP + linolenoyl-CoA + PPi  (endoplasmic reticulum)
   Genes: ACSL4 or ACSBG1 or ACSL3 or ACSBG2 or SLC27A2 or ACSL1 or ACSL6 or ACSL5

37. long-chain-fatty-acid-CoA ligase (stearidonic acid), EC 6.2.1.3
   ATP + CoA + stearidonic acid -> (6Z,9Z,12Z,15Z)-octadecatetraenoyl-CoA + AMP + PPi  (endoplasmic reticulum)
   Genes: ACSL4 or ACSBG1 or ACSL3 or ACSBG2 or SLC27A2 or ACSL1 or ACSL6 or ACSL5

38. long-chain-fatty-acid-CoA ligase (omega-3-arachidonic acid), EC 6.2.1.3
   ATP + CoA + omega-3-arachidonic acid -> (8Z,11Z,14Z,17Z)-eicosatetraenoyl-CoA + AMP + PPi  (endoplasmic reticulum)
   Genes: ACSL4 or ACSBG1 or ACSL3 or ACSBG2 or SLC27A2 or ACSL1 or ACSL6 or ACSL5

39. long-chain-fatty-acid-CoA ligase (EPA), EC 6.2.1.3
   ATP + CoA + EPA -> (5Z,8Z,11Z,14Z,17Z)-eicosapentaenoyl-CoA + AMP + PPi  (endoplasmic reticulum)
   Genes: ACSL4 or ACSBG1 or ACSL3 or ACSBG2 or SLC27A2 or ACSL1 or ACSL6 or ACSL5
   Evidence: PMID 10479480, 9784915, 10479480, 9784915

40. long-chain-fatty-acid-CoA ligase (DPA), EC 6.2.1.3
   ATP + CoA + DPA -> (7Z,10Z,13Z,16Z,19Z)-docosapentaenoyl-CoA + AMP + PPi  (endoplasmic reticulum)
   Genes: ACSL4 or ACSBG1 or ACSL3 or ACSBG2 or SLC27A2 or ACSL1 or ACSL6 or ACSL5

41. long-chain-fatty-acid-CoA ligase ((9Z,12Z,15Z,18Z,21Z)-TPA), EC 6.2.1.3
   (9Z,12Z,15Z,18Z,21Z)-TPA + ATP + CoA -> (9Z,12Z,15Z,18Z,21Z)-tetracosapentaenoyl-CoA + AMP + PPi  (endoplasmic reticulum)
   Genes: ACSL4 or ACSBG1 or ACSL3 or ACSBG2 or SLC27A2 or ACSL1 or ACSL6 or ACSL5

42. long-chain-fatty-acid-CoA ligase ((6Z,9Z,12Z,15Z,18Z,21Z)-THA), EC 6.2.1.3
   (6Z,9Z,12Z,15Z,18Z,21Z)-THA + ATP + CoA -> (6Z,9Z,12Z,15Z,18Z,21Z)-tetracosahexaenoyl-CoA + AMP + PPi  (endoplasmic reticulum)
   Genes: ACSL4 or ACSBG1 or ACSL3 or ACSBG2 or SLC27A2 or ACSL1 or ACSL6 or ACSL5
   Evidence: PMID 9784915, 9784915

43. long-chain-fatty-acid-CoA ligase (DHA), EC 6.2.1.3
   ATP + CoA + DHA -> (4Z,7Z,10Z,13Z,16Z,19Z)-docosahexaenoyl-CoA + AMP + PPi  (endoplasmic reticulum)
   Genes: ACSL4 or ACSBG1 or ACSL3 or ACSBG2 or SLC27A2 or ACSL1 or ACSL6 or ACSL5

44. long-chain-fatty-acid-CoA ligase ((11Z,14Z,17Z)-eicosatrienoic acid), EC 6.2.1.3
   (11Z,14Z,17Z)-eicosatrienoic acid + ATP + CoA -> (11Z,14Z,17Z)-eicosatrienoyl-CoA + AMP + PPi  (endoplasmic reticulum)
   Genes: ACSL4 or ACSBG1 or ACSL3 or ACSBG2 or SLC27A2 or ACSL1 or ACSL6 or ACSL5

45. long-chain-fatty-acid-CoA ligase (13,16,19-docosatrienoic acid), EC 6.2.1.3
   13,16,19-docosatrienoic acid + ATP + CoA -> 13,16,19-docosatrienoyl-CoA + AMP + PPi  (endoplasmic reticulum)
   Genes: ACSL4 or ACSBG1 or ACSL3 or ACSBG2 or SLC27A2 or ACSL1 or ACSL6 or ACSL5

46. long-chain-fatty-acid-CoA ligase (linoleate), EC 6.2.1.3
   ATP + CoA + linoleate -> AMP + linoleoyl-CoA + PPi  (endoplasmic reticulum)
   Genes: ACSL4 or ACSBG1 or ACSL3 or ACSBG2 or SLC27A2 or ACSL1 or ACSL6 or ACSL5
   Evidence: PMID 8584017

47. long-chain-fatty-acid-CoA ligase (gamma-linolenate), EC 6.2.1.3
   ATP + CoA + gamma-linolenate -> AMP + gamma-linolenoyl-CoA + PPi  (endoplasmic reticulum)
   Genes: ACSL4 or ACSBG1 or ACSL3 or ACSBG2 or SLC27A2 or ACSL1 or ACSL6 or ACSL5
   Evidence: PMID 8584017

48. long-chain-fatty-acid-CoA ligase (dihomo-gamma-linolenate), EC 6.2.1.3
   ATP + CoA + dihomo-gamma-linolenate -> AMP + dihomo-gamma-linolenoyl-CoA + PPi  (endoplasmic reticulum)
   Genes: ACSL4 or ACSBG1 or ACSL3 or ACSBG2 or SLC27A2 or ACSL1 or ACSL6 or ACSL5

49. Arachidonate:CoA ligase (AMP-forming), EC 6.2.1.3
   arachidonate + ATP + CoA -> AMP + arachidonoyl-CoA + PPi  (endoplasmic reticulum)
   Genes: ACSL4 or ACSBG1 or ACSL3 or ACSBG2 or SLC27A2 or ACSL1 or ACSL6 or ACSL5
   Evidence: PMID 8584017, 12525535, 11889465

50. long-chain-fatty-acid-CoA ligase (adrenic acid), EC 6.2.1.3
   adrenic acid + ATP + CoA -> (7Z,10Z,13Z,16Z)-docosatetraenoyl-CoA + AMP + PPi  (endoplasmic reticulum)
   Genes: ACSL4 or ACSBG1 or ACSL3 or ACSBG2 or SLC27A2 or ACSL1 or ACSL6 or ACSL5

51. long-chain-fatty-acid-CoA ligase ((9Z,12Z,15Z,18Z)-TTA), EC 6.2.1.3
   (9Z,12Z,15Z,18Z)-TTA + ATP + CoA -> (9Z,12Z,15Z,18Z)-tetracosatetraenoyl-CoA + AMP + PPi  (endoplasmic reticulum)
   Genes: ACSL4 or ACSBG1 or ACSL3 or ACSBG2 or SLC27A2 or ACSL1 or ACSL6 or ACSL5

52. long-chain-fatty-acid-CoA ligase ((6Z,9Z,12Z,15Z,18Z)-TPA), EC 6.2.1.3
   (6Z,9Z,12Z,15Z,18Z)-TPA + ATP + CoA -> (6Z,9Z,12Z,15Z,18Z)-tetracosapentaenoyl-CoA + AMP + PPi  (endoplasmic reticulum)
   Genes: ACSL4 or ACSBG1 or ACSL3 or ACSBG2 or SLC27A2 or ACSL1 or ACSL6 or ACSL5
   Evidence: PMID 10479480, 9784915, 10479480, 9784915

53. long-chain-fatty-acid-CoA ligase ((4Z,7Z,10Z,13Z,16Z)-DPA), EC 6.2.1.3
   (4Z,7Z,10Z,13Z,16Z)-DPA + ATP + CoA -> (4Z,7Z,10Z,13Z,16Z)-docosapentaenoyl-CoA + AMP + PPi  (endoplasmic reticulum)
   Genes: ACSL4 or ACSBG1 or ACSL3 or ACSBG2 or SLC27A2 or ACSL1 or ACSL6 or ACSL5

54. long-chain-fatty-acid-CoA ligase ((11Z,14Z)-eicosadienoic acid), EC 6.2.1.3
   (11Z,14Z)-eicosadienoic acid + ATP + CoA -> (11Z,14Z)-eicosadienoyl-CoA + AMP + PPi  (endoplasmic reticulum)
   Genes: ACSL4 or ACSBG1 or ACSL3 or ACSBG2 or SLC27A2 or ACSL1 or ACSL6 or ACSL5

55. long-chain-fatty-acid-CoA ligase ((13Z,16Z)-docosadienoic acid), EC 6.2.1.3
   (13Z,16Z)-docosadienoic acid + ATP + CoA -> (13Z,16Z)-docosadienoyl-CoA + AMP + PPi  (endoplasmic reticulum)
   Genes: ACSL4 or ACSBG1 or ACSL3 or ACSBG2 or SLC27A2 or ACSL1 or ACSL6 or ACSL5